PlantCoreMetabolism v2.1.0 (corihart/Thesis_code): glyoxylatecycle, TCAcyclevariationIII(eukaryotic), TCAcyclevariationIV
Organism: an organism or community that the file does not name
6 reactions.

reaction | equation | compartment | EC | gene rule | PMID
ACONITATEDEHYDR-RXN:Aconitate hydratase | Citrate <=> CIS-ACONITATE + H2O | cytoplasm | 4.2.1.3 | - | -
ACONITATEHYDR-RXN:NIL | CIS-ACONITATE + H2O <=> THREO-DS-ISO-CITRATE | cytoplasm | 4.2.1.3 | - | -
CITSYN-RXN:Citrate (si)-synthase | H2O + OXALACETIC_ACID + ACETYL-COA => Citrate + CO-A + H+ | peroxisome | 2.3.3.1 | - | -
CITSYN-RXN:Citrate (si)-synthase | H2O + ACETYL-COA + OXALACETIC_ACID => CO-A + Citrate + H+ | mitochondrion | 2.3.3.1 | - | -
ACONITATEDEHYDR-RXN:Aconitate hydratase | Citrate <=> CIS-ACONITATE + H2O | mitochondrion | 4.2.1.3 | - | -
ACONITATEHYDR-RXN:NIL | CIS-ACONITATE + H2O <=> THREO-DS-ISO-CITRATE | mitochondrion | 4.2.1.3 | - | -